KBase model GCF_000024565.1: Phenylalanine metabolism
Organism: Streptobacillus moniliformis DSM 12112
4 reactions and 1 gene.
The model file names no subsystems; reactions are grouped by the subsystem or pathway that their identifiers have in BiGG, VMH, KEGG or MetaCyc, so a group may be only a fragment of its pathway.

reaction | equation | compartment | EC | gene rule | PMID
acetaldehyde:NAD+ oxidoreductase (CoA-acetylating) | NAD + CoA + Acetaldehyde <-> NADH + Acetyl-CoA + H+ | cytosol | 1.2.1.10 | adhE [SMON_RS05335] | -
4-hydroxy-2-oxopentanoate pyruvate-lyase (acetaldehyde-forming) | Pyruvate + Acetaldehyde -> 4-Hydroxy-2-oxovalerate | cytosol | 4.1.3.39 | - | -
2-oxopent-4-enoate hydratase | 4-Hydroxy-2-oxovalerate -> H2O + Oxopent-4-enoate | cytosol | 4.2.1.80 | - | -
L-phenylalanine:NAD+ oxidoreductase (deaminating) | NADH + NH3 + H+ + Phenylpyruvate -> H2O + NAD + L-Phenylalanine | cytosol | 1.4.1.20 | - | -